ModelinRefCondition_for (SystemsBioinformatics/cbmpy): genome-scale metabolic model of an organism or community that the file does not name
File ModelinRefCondition_for.xml in the GitHub repository SystemsBioinformatics/cbmpy.
Model "FAMESynFBAModel_5a03c09ddb57799ed03435916b9114e0" (cbmpy_fbc_model) generated with CBMPy (0.7.3.346) on Sun, 14 Aug 2016 00:00:38.

The model has 905 reactions, 817 metabolites and 0 genes. Metabolites by compartment: cytosol 696, periplasm 59, extracellular space 52, thylakoid lumen 10.
The model file names no subsystems; reactions are grouped by the subsystem or pathway that their identifiers have in BiGG, VMH, KEGG or MetaCyc, so a group may be only a fragment of its pathway.

Subsystems (reactions, genes):
- Cell Envelope Biosynthesis: 70, 0
- Cofactor and Prosthetic Group Biosynthesis: 67, 0
- Exchange and demand reactions: 61, 0
- Reactions with no subsystem: 47, 0
- Transport, Outer Membrane Porin: 44, 0
- Nucleotide Salvage Pathway: 40, 0
- Transport: 35, 0
- Arginine and proline metabolism: 34, 0
- Fatty acid biosynthesis: 30, 0
- Glycerophospholipid metabolism: 24, 0
- Transport, Inner Membrane: 23, 0
- Galactolipids metabolism: 23, 0
- Glycolysis / Gluconeogenesis: 22, 0
- Alternate Carbon Metabolism: 19, 0
- Tyrosine, Tryptophan, and Phenylalanine Metabolism: 19, 0
- tRNA charging: 19, 0
- Porphyrin and chlorophyll metabolism: 19, 0
- Purine and Pyrimidine Biosynthesis: 17, 0
- Oxidative Phosphorylation: 16, 0
- Valine, leucine, and isoleucine metabolism: 14, 0
- Carotenoid biosynthesis: 13, 0
- Pentose phosphate pathway: 12, 0
- Folate Metabolism: 12, 0
- Photosynthesis: 11, 0
- Inorganic Ion Transport and Metabolism: 11, 0
- Sulfolipid Biosynthesis: 10, 0
- Histidine metabolism: 10, 0
- Threonine and Lysine Metabolism: 10, 0
- Citric Acid Cycle: 7, 0
- Ubiquinone and other pterpenoids biosynthesis: 7, 0
- Alanine and Aspartate Metabolism: 6, 0
- Cysteine Metabolism: 6, 0
- Glutamate metabolism: 6, 0
- Lipopolysaccharide Biosynthesis / Recycling: 5, 0
- Pyruvate metabolism: 5, 0
- Glyoxylate and dicarboxylate metabolism: 5, 0
- Nitrogen metabolism: 5, 0
- Methionine Metabolism: 5, 0
- Vitamins and Cofactor Biosynthesis: 4, 0
- Riboflavin metabolism: 3, 0
- Starch and sucrose metabolism: 3, 0
- Fructose and mannose metabolism: 3, 0
- Terpenoid backbone biosynthesis: 3, 0
- Methylglyoxal Metabolism: 3, 0
- Anaplerotic Reactions: 3, 0
- Membrane Lipid Metabolism: 3, 0
- Peptidoglycan biosynthesis: 2, 0
- Vitamin B6 metabolism: 2, 0
- Butanoate metabolism: 2, 0
- Glyoxylate Metabolism: 2, 0
- Cofactor biosynthesis: Vitamin B12: 2, 0
- Heme Degradation: 2, 0
- PHB byosynthesis: 2, 0
- Nucleotides: 2, 0
- cyanophycin metabolism: 2, 0
- Central Metabolism: 2, 0
- Steroid biosynthesis: 2, 0
- Purine metabolism: 2, 0
- NAD Metabolism: 2, 0
- Pyrimidine metabolism: 2, 0
- Gluconeogenesis: 2, 0
- Glycine, serine, alanine, and threonine metabolism: 2, 0
- Polyprenyl Metabolism: 2, 0
- Glycogen and sucrose metabolism: 2, 0
- Tyrosine metabolism: 2, 0
- Folate biosynthesis: 2, 0
- Galactose metabolism: 2, 0
- Glutathione metabolism: 2, 0
- Glycine and Serine Metabolism: 2, 0
- Purine synthesis: 2, 0
- Transport: Thylakoid Membrane: 2, 0
- Nucleotide Metabolism: 1, 0
- Tetrahydrobiopterin: 1, 0
- ROS Detoxification: 1, 0
- Respiration: 1, 0
- Carbon fixation: 1, 0
- TCA cycle: 1, 0
- Amino Acid Metabolism: 1, 0
- Sulfur Cysteine and methionine metabolism: 1, 0
- Sterol Metabolism: 1, 0
- beta-Alanine metabolism: 1, 0
- Pyridoxine Metabolism: 1, 0
- Hydrogen production: 1, 0
- Phenylalanine metabolism: 1, 0
- Transport, Outer Membrane: 1, 0
- Cholesterol metabolism: 1, 0
- Thiamin Biosynthesis: 1, 0
- Thiamine metabolism: 1, 0
- CoA Biosynthesis: 1, 0
- Transport, extracellular: 1, 0
- Urea cycle/amino group metabolism: 1, 0
- Calvin cycle/Pentose phosphate pathway: 1, 0
- Biomass and maintenance functions: 1, 0
- IMP Biosynthesis: 1, 0
- Transport, ABC system: 1, 0
- Vitamin B12 metabolism: 1, 0
- COA SYNTHESIS: 1, 0
- Tryptophan metabolism: 1, 0
- Peptidoglycan Metabolism: 1, 0
- Cofactor and Prosthetic Group Biosynthesis, Porphyrin and Chlorophyll Metabolism: 1, 0
- Heme synthesis: 1, 0
- Inositol phosphate metabolism: 1, 0
- Terpenoid Biosynthesis: 1, 0
- Phenylalanine, tyrosine and tryptophan biosynthesis: 1, 0
- Glycerolipid metabolism: 1, 0
- Phylloquinone biosynthesis: 1, 0
- Glycine, serine and threonine metabolism: 1, 0
- Methionine and cysteine metabolism: 1, 0
- UREA CYCLE: 1, 0
- Photorespiration/Glyoxylate Degredation: 1, 0
- Aminosugar metabolism: 1, 0
- Carbohydrate Metabolism: 1, 0

Biomass reaction BiomassLipid: 0.13211 Digalactosyl-diacylglycerol(n-C16) + 0.009757 Digalactosyl-diacylglycerol(n-C16_1) + 0.00226 Digalactosyl-diacylglycerol(n-C18_0) + 0.002953 Digalactosyl-diacylglycerol(n-C18_1) + 0.002953 Digalactosyl-diacylglycerol(n-C18_1) + 0.033727 Digalactosyl-diacylglycerol(n-C18_2) + 0.073361 Digalactosyl-diacylglycerol(n-C18_3) + 0.000963 Digalactosyl-diacylglycerol(n-C18_3) + 0.00398 Digalactosyl-diacylglycerol(n-C18_4) + 0.192938 1,2-Diacyl-3-beta-D-galactosyl-sn-glycerol (n-C16) + 0.01123 1,2-Diacyl-3-beta-D-galactosyl-sn-glycerol (n-C16_1) + 0.000497 1,2-Diacyl-3-beta-D-galactosyl-sn-glycerol (n-C18_0) + 0.004602 1,2-Diacyl-3-beta-D-galactosyl-sn-glycerol (n-C18_1) + 0.004602 1,2-Diacyl-3-beta-D-galactosyl-sn-glycerol (n-C18_1) + 0.061434 1,2-Diacyl-3-beta-D-galactosyl-sn-glycerol (n-C18_2) + 0.091587 1,2-Diacyl-3-beta-D-galactosyl-sn-glycerol (n-C18_3) + 0.00046 1,2-Diacyl-3-beta-D-galactosyl-sn-glycerol (n-C18_3) + 0.002761 1,2-Diacyl-3-beta-D-galactosyl-sn-glycerol (n-C18_4) + 0.05087 Phosphatidylglycerol (dihexadecanoyl, n-C16_0) + 0.000867 Phosphatidylglycerol (dihexadec-9-enoyl, n-C16_1) + 0.001744 Phosphatidylglycerol (dioctadecanoyl, n-C18_0) + 0.003246 Phosphatidylglycerol (dioctadec-9-enoyl, n-C18_1) + 0.003246 Phosphatidylglycerol (dioctadec-enoyl, n-C18_1) + 0.032967 Phosphatidylglycerol (dioctadec-9-12-dienoyl, n-C18_2) + 6e-06 Phosphatidylglycerol (dioctadec-6-9-12-trienoyl, n-C18_3) + 0.008236 Phosphatidylglycerol (dioctadec-9-12-15-trienoyl, n-C18_3) + 6e-06 Phosphatidylglycerol (dioctadec-6-9-12-15-tetraenoyl, n-C18_4) + 0.151958 Sulfoquinovosyldiacylglycerol (n-C16_0) + 0.017555 Sulfoquinovosyldiacylglycerol (n-C16_1) + 0.003336 Sulfoquinovosyldiacylglycerol (n-C18_0) + 0.01952 Sulfoquinovosyldiacylglycerol (n-C18_1) + 0.01952 Sulfoquinovosyldiacylglycerol (n-C18_1) + 0.051887 Sulfoquinovosyldiacylglycerol (n-C18_2) + 0.001606 Sulfoquinovosyldiacylglycerol (n-C18_3) + 0.002224 Sulfoquinovosyldiacylglycerol (n-C18_3) + 6e-06 Sulfoquinovosyldiacylglycerol (n-C18_4) => Biomass Lipid

Biomass reaction BiomassProtein: 0.0849442 L-Alanine + 0.050423 L-Arginine + 0.0405602 L-Asparagine + 0.050323 L-Aspartate + 0.00996374 L-Cysteine + 0.0556556 L-Glutamine + 0.0605881 L-Glutamate + 0.0738726 Glycine + 0.018619 L-Histidine + 0.0628011 L-Isoleucine + 0.114131 L-Leucine + 0.0418688 L-Lysine + 0.0196255 L-Methionine + 0.040158 L-Phenylalanine + 0.0513274 L-Proline + 0.0580707 L-Serine + 0.0549512 L-Threonine + 0.0154991 L-Tryptophan + 0.0291865 L-Tyrosine + 0.0674315 L-Valine + 4.32 ATP + 4.32 H2O => 4.32 ADP + 4.32 Phosphate + 4.32 H+ + Biomass Protein